NCI_H226 (SysBioChalmers/EnzymeConstrained_humanModels): Omega-6 fatty acid metabolism
Organism: Homo sapiens
35 reactions and 32 genes.

1. Linoleoyl Coenzyme A, Ferrocytochrome B5:Oxygen Oxidoreductase (6, 7 Cis-Dehydrogenating), EC 1.14.19.3
   H+ + linoleoyl-CoA + NADPH + O2 → gamma-linolenoyl-CoA + 2 H2O + NADP+  (cytosol)
   Genes: FADS2 or FADS1 or FADS3

2. HMR_2371, EC 2.3.1.199
   gamma-linolenoyl-CoA + H+ + malonyl-CoA → 3-oxo-dihomo-gamma-linolenoyl-CoA + CO2 + CoA  (cytosol)
   Genes: ELOVL5 or ELOVL1 or ELOVL7 or ELOVL6 or ELOVL2
   Evidence: PMID 10970790

3. HMR 2374
   3-oxo-dihomo-gamma-linolenoyl-CoA + H+ + NADPH → 3(S)-hydroxy-dihomo-gamma-linolenoyl-CoA + NADP+  (cytosol)

4. HMR 2376
   3(S)-hydroxy-dihomo-gamma-linolenoyl-CoA → H2O + trans-2-cis,cis,cis-8,11,14-eicosatetraenoyl-CoA  (cytosol)

5. HMR_2378, EC 1.3.1.93
   H+ + NADPH + trans-2-cis,cis,cis-8,11,14-eicosatetraenoyl-CoA → dihomo-gamma-linolenoyl-CoA + NADP+  (cytosol)
   Genes: TECR
   Evidence: PMID 10970790

6. HMR 2380, EC 1.14.19.-
   dihomo-gamma-linolenoyl-CoA + H+ + NADPH + O2 → arachidonyl-CoA + 2 H2O + NADP+  (cytosol)
   Genes: FADS2 or FADS1 or FADS3

7. HMR_2383, EC 2.3.1.199
   arachidonyl-CoA + H+ + malonyl-CoA → 3-oxo-docosa-7,10,13,16-all-cis-tetraenoyl-CoA + CO2 + CoA  (cytosol)
   Genes: ELOVL5 or ELOVL1 or ELOVL7 or ELOVL6 or ELOVL2
   Evidence: PMID 10970790

8. HMR_2387, EC 1.1.1.330
   3-oxo-docosa-7,10,13,16-all-cis-tetraenoyl-CoA + H+ + NADPH → 3(S)-hydroxy-docosa-7,10,13,16-all-cis-tetraenoyl-CoA + NADP+  (cytosol)
   Genes: HSD17B12
   Evidence: PMID 10970790

9. HMR_2389, EC 4.2.1.134
   3(S)-hydroxy-docosa-7,10,13,16-all-cis-tetraenoyl-CoA → (2E,7Z,10Z,13Z,16Z)-docosapentaenoyl-CoA + H2O  (cytosol)
   Genes: HACD3 or HIGD2A or HACD1 or HACD2
   Evidence: PMID 10970790

10. HMR_2415, EC 2.3.1.199
   dihomo-gamma-linolenoyl-CoA + H+ + malonyl-CoA → 3-oxo-docosa-cis,cis,cis-10,13,16-trienoyl-CoA + CO2 + CoA  (cytosol)
   Genes: ELOVL5 or ELOVL1 or ELOVL7 or ELOVL6 or ELOVL2
   Evidence: PMID 10970790

11. HMR_2417, EC 1.1.1.330
   3-oxo-docosa-cis,cis,cis-10,13,16-trienoyl-CoA + H+ + NADPH → 3(S)-hydroxy-10,13,16-all-cis-docosatrienoyl-CoA + NADP+  (cytosol)
   Genes: HSD17B12
   Evidence: PMID 10970790

12. HMR_2419, EC 4.2.1.134
   3(S)-hydroxy-10,13,16-all-cis-docosatrienoyl-CoA → H2O + trans,cis,cis,cis-2,10,13,16-docosatetraenoyl-CoA  (cytosol)
   Genes: HACD3 or HIGD2A or HACD1 or HACD2
   Evidence: PMID 10970790

13. HMR_2421, EC 1.3.1.93
   H+ + NADPH + trans,cis,cis,cis-2,10,13,16-docosatetraenoyl-CoA → 10,13,16-docosatrienoyl-CoA + NADP+  (cytosol)
   Genes: TECR
   Evidence: PMID 10970790

14. Very-Long-Chain 3-Oxoacyl Coenzyme A Synthase, EC 2.3.1.199
   (7Z,10Z,13Z,16Z)-docosatetraenoyl-CoA + H+ + malonyl-CoA → 3-oxo-tetracosa-9,12,15,18-all-cis-tetraenoyl-CoA + CO2 + CoA  (cytosol)
   Genes: ELOVL5 or ELOVL1 or ELOVL7 or ELOVL6 or ELOVL2

15. HMR_2397, EC 1.1.1.330
   3-oxo-tetracosa-9,12,15,18-all-cis-tetraenoyl-CoA + H+ + NADPH → 3(S)-hydroxy-tetracosa-12,15,18,21-all-cis-tetraenoyl-CoA + NADP+  (cytosol)
   Genes: HSD17B12
   Evidence: PMID 10970790

16. HMR_2399, EC 4.2.1.134
   3(S)-hydroxy-tetracosa-12,15,18,21-all-cis-tetraenoyl-CoA → 2-trans-9,12,15,18-all-cis-tetracosapentaenoyl-CoA + H2O  (cytosol)
   Genes: HACD3 or HIGD2A or HACD1 or HACD2
   Evidence: PMID 10970790

17. HMR_2401, EC 1.3.1.93
   2-trans-9,12,15,18-all-cis-tetracosapentaenoyl-CoA + H+ + NADPH → (9Z,12Z,15Z,18Z)-tetracosatetraenoyl-CoA + NADP+  (cytosol)
   Genes: TECR
   Evidence: PMID 10970790

18. HMR 2403
   (9Z,12Z,15Z,18Z)-tetracosatetraenoyl-CoA + H+ + NADPH + O2 → (6Z,9Z,12Z,15Z,18Z)-tetracosapentaenoyl-CoA + 2 H2O + NADP+  (cytosol)

19. HMR_2408, EC 1.3.3.6
   (6Z,9Z,12Z,15Z,18Z)-tetracosapentaenoyl-CoA + O2 → H2O2 + trans-2-all-cis-6,9,12,15,18-tetracosahexaenoyl-CoA  (peroxisome)
   Genes: ACOX3 or ACOX1
   Evidence: PMID 11734209

20. HMR_2411, EC 2.3.1.16
   3-oxo-all-cis-6,9,12,15,18-tetracosapentaenoyl-CoA + CoA → (4Z,7Z,10Z,13Z,16Z)-docosapentaenoyl-CoA + acetyl-CoA  (peroxisome)
   Genes: ACAA1 and MYO5B
   Evidence: PMID 11734209

21. HMR_2423, EC 2.3.1.199
   H+ + linoleoyl-CoA + malonyl-CoA → 3-oxoeicosa-cis,cis-11,14-dienoyl-CoA + CO2 + CoA  (cytosol)
   Genes: ELOVL5 or ELOVL1 or ELOVL7 or ELOVL6 or ELOVL2
   Evidence: PMID 10970790

22. HMR_2426, EC 1.1.1.330
   3-oxoeicosa-cis,cis-11,14-dienoyl-CoA + H+ + NADPH → (3S)-hydroxy-eicosa-cis,cis-11,14-dienoyl-CoA + NADP+  (cytosol)
   Genes: HSD17B12
   Evidence: PMID 10970790

23. HMR_2428, EC 4.2.1.134
   (3S)-hydroxy-eicosa-cis,cis-11,14-dienoyl-CoA → H2O + trans,cis,cis-2,11,14-eicosatrienoyl-CoA  (cytosol)
   Genes: HACD3 or HIGD2A or HACD1 or HACD2
   Evidence: PMID 10970790

24. HMR_2430, EC 1.3.1.93
   H+ + NADPH + trans,cis,cis-2,11,14-eicosatrienoyl-CoA → (11Z,14Z)-eicosadienoyl-CoA + NADP+  (cytosol)
   Genes: TECR
   Evidence: PMID 10970790

25. Very-Long-Chain 3-Oxoacyl Coenzyme A Synthase, EC 2.3.1.199
   (11Z,14Z)-eicosadienoyl-CoA + H+ + malonyl-CoA → 3-oxodocasa-cis,cis-13,16-dienoyl-CoA + CO2 + CoA  (cytosol)
   Genes: ELOVL5 or ELOVL1 or ELOVL7 or ELOVL6 or ELOVL2
   Evidence: PMID 10970790

26. Very-Long-Chain 3-Oxoacyl Coenzyme A Reductase, EC 1.1.1.330
   3-oxodocasa-cis,cis-13,16-dienoyl-CoA + H+ + NADPH → (3S)-hydroxy-docasa-cis,cis-13,16-dienoyl-CoA + NADP+  (cytosol)
   Genes: HSD17B12
   Evidence: PMID 10970790

27. Very-Long-Chain (3R)-3-Hydroxyacyl Coenzyme A Dehydratase, EC 4.2.1.134
   (3S)-hydroxy-docasa-cis,cis-13,16-dienoyl-CoA → H2O + trans,cis,cis-2,13,16-docasatrienoyl-CoA  (cytosol)
   Genes: HACD3 or HIGD2A or HACD1 or HACD2
   Evidence: PMID 10970790

28. Very-Long-Chain Enoyl Coenzyme A Reductase, EC 1.3.1.93
   H+ + NADPH + trans,cis,cis-2,13,16-docasatrienoyl-CoA → (13Z,16Z)-docosadienoyl-CoA + NADP+  (cytosol)
   Genes: TECR
   Evidence: PMID 10970790

29. Medium-Chain Acyl Coenzyme A Dehydrogenase, EC 1.3.8.7, 1.3.8.8, 1.3.8.9, 1.3.99.-
   FAD + gamma-linolenoyl-CoA → (2E,6Z,9Z,12Z)-octadecatetraenoyl-CoA + FADH2  (mitochondria)
   Genes: ACADVL or ACADM or ACAD9
   Evidence: PMID 10407780, 7775433

30. Enoyl Coenzyme A Hydratase, EC 4.2.1.17
   (2E,6Z,9Z,12Z)-octadecatetraenoyl-CoA + H2O → 3(S)-hydroxy-(6Z,9Z,12Z)-octadecatrienoyl-CoA  (mitochondria)
   Genes: HADHA and EHHADH and ECHS1
   Evidence: PMID 10407780, 7775433

31. 3-Hydroxyacyl Coenzyme A Dehydrogenase, EC 1.1.1.35, 1.1.1.211
   3(S)-hydroxy-(6Z,9Z,12Z)-octadecatrienoyl-CoA + NAD+ ⇌ 3-oxo-(6Z,9Z,12Z)-octadecatrienoyl-CoA + H+ + NADH  (mitochondria)
   Genes: HSD17B10 and HADHA and HADH
   Evidence: PMID 10407780, 7775433

32. Acetyl Coenzyme A C-Acyltransferase, EC 2.3.1.16, 1.1.1.211
   (4Z,7Z,10Z)-hexadecatrienoyl-CoA + acetyl-CoA ⇌ 3-oxo-(6Z,9Z,12Z)-octadecatrienoyl-CoA + CoA  (mitochondria)
   Genes: HADHA and HADHB and ACAA2
   Evidence: PMID 10407780, 7775433

33. Medium-Chain Acyl Coenzyme A Dehydrogenase, EC 1.3.8.7, 1.3.8.8, 1.3.8.9, 1.3.99.-
   (4Z,7Z,10Z)-hexadecatrienoyl-CoA + O2 → (2E,4Z,7Z,10Z)-hexadecatetraenoyl-CoA + H2O2  (mitochondria)
   Genes: ACADVL or ACADM or ACAD9
   Evidence: PMID 10407780, 7775433

34. 2, 4-Dienoyl Coenzyme A Reductase (NADPH), EC 1.3.1.34
   (2E,4Z,7Z,10Z)-hexadecatetraenoyl-CoA + H+ + NADPH ⇌ (3Z,7Z,10Z)-hexadecatrienoyl-CoA + NADP+  (mitochondria)
   Genes: DECR1 or DECR2
   Evidence: PMID 10407780, 7775433

35. HMR_3458, EC 5.3.3.8
   (3Z,7Z,10Z)-hexadecatrienoyl-CoA → trans,cis,cis-2,7,10-hexadecatrienoyl-CoA  (mitochondria)
   Genes: ECI1 or ECI2
   Evidence: PMID 10407780, 7775433